One subsystem of Bacteroides uniformis ATCC 8492 (zimmmermann-kogadeeva-group/GEMsembler), a genome-scale metabolic model of Bacteroides uniformis ATCC 8492: 8 reactions and 12 genes.

1. glutamate racemase, EC 5.1.1.3
   D-Glutamate <-> L-glutamate(1-)  (cytoplasm)
   Genes: 411479.10.peg.735

2. Glutamine Synthetase, EC 6.3.1.2
   ATP + L-glutamate(1-) + Ammonium -> ADP + L-glutamine + H+ + phosphate  (cytoplasm)
   Genes: 411479.10.peg.1979 or 411479.10.peg.3885 or 411479.10.peg.4108

3. glutaminase, EC 1.4.1.13, 1.4.7.1, 3.5.1.2, 3.5.1.38, 4.3.3.6, 6.3.4.2, 6.3.5.2, 6.3.5.4, 6.3.5.5
   L-glutamine + H2O -> L-glutamate(1-) + Ammonium  (cytoplasm)
   Genes: 411479.10.peg.3709

4. Glutamate Decarboxylase, EC 4.1.1.15
   L-glutamate(1-) + H+ -> 4-Aminobutanoate + CO2  (cytoplasm)
   Genes: 411479.1.peg.3708

5. glutamate dehydrogenase (NAD), EC 1.4.1.4
   L-glutamate(1-) + H2O + NAD+ -> 2-Oxoglutarate + H+ + NADH + Ammonium  (cytoplasm)
   Genes: 411479.10.peg.1726 or 411479.10.peg.1745

6. glutamate dehydrogenase (NADP), EC 1.4.1.4
   L-glutamate(1-) + H2O + NADP+ <-> 2-Oxoglutarate + H+ + NADPH + Ammonium  (cytoplasm)
   Genes: 411479.10.peg.1726 or 411479.10.peg.1745

7. L-Glutamate:NADP+ oxidoreductase (transaminating), EC 1.4.1.13
   2 L-glutamate(1-) + NADP+ <-> 2-Oxoglutarate + L-glutamine + H+ + NADPH  (cytoplasm)
   Genes: 411479.1.peg.2017 and 411479.1.peg.2018

8. glutamate synthase (NADPH), EC 1.4.1.13
   2-Oxoglutarate + L-glutamine + H+ + NADPH -> 2 L-glutamate(1-) + NADP+  (cytoplasm)
   Genes: 411479.10.peg.2017 and 411479.10.peg.2018

Subsystem: Glutamate metabolism